Pathway: Nucleotide metabolism - Paludibacter propionicigenes
KEGG pathway ppn01232
Organism: Paludibacter propionicigenes (Prokaryotes > Bacteria > Bacteroidota > Paludibacter)
The steps and any description are KEGG's general ones. This genome's genes are matched to them by orthology.
Class: Pathway map

Guanine ribonucleotide biosynthesis, IMP => GDP,GTP (module M00050, complete in this genome)
1. IMP => Xanthosine 5'-phosphate. IMP + NAD+ + H2O <=> Xanthosine 5'-phosphate + NADH + H+ (R01130, EC 1.1.1.205). Catalysed by IMP dehydrogenase: Palpr_1884.
2. Xanthosine 5'-phosphate => GMP. ATP + Xanthosine 5'-phosphate + Ammonia <=> AMP + Diphosphate + GMP (R01230, EC 6.3.5.2). Catalysed by GMP synthase (glutamine-hydrolysing): Palpr_1552. Alternatively: ATP + Xanthosine 5'-phosphate + L-Glutamine + H2O <=> AMP + Diphosphate + GMP + L-Glutamate (R01231, EC 6.3.5.2). Catalysed by GMP synthase (glutamine-hydrolysing): Palpr_1552.
3. GMP <=> GDP. ATP + GMP <=> ADP + GDP (R00332, EC 2.7.4.8). Catalysed by guanylate kinase: Palpr_0683.
4. GDP <=> GTP. ATP + GDP <=> ADP + GTP (R00330, EC 2.7.4.6). Catalysed by nucleoside-diphosphate kinase: Palpr_2390.

Pyrimidine ribonucleotide biosynthesis, UMP => UDP/UTP,CDP/CTP (module M00052, complete in this genome)
1. UMP <=> UDP. ATP + UMP <=> ADP + UDP (R00158, EC 2.7.4.22). Catalysed by uridylate kinase: Palpr_2487.
2. UDP <=> UTP. ATP + UDP <=> ADP + UTP (R00156, EC 2.7.4.6). Catalysed by nucleoside-diphosphate kinase: Palpr_2390.
3. UTP => CTP. ATP + UTP + Ammonia <=> ADP + Orthophosphate + CTP (R00571, EC 6.3.4.2). Catalysed by CTP synthase: Palpr_2887. Alternatively: ATP + UTP + L-Glutamine + H2O <=> ADP + Orthophosphate + CTP + L-Glutamate (R00573, EC 6.3.4.2). Catalysed by CTP synthase: Palpr_2887.
4. CTP <=> CDP. ATP + CDP <=> ADP + CTP (R00570, EC 2.7.4.6). Catalysed by nucleoside-diphosphate kinase: Palpr_2390.

Adenine ribonucleotide biosynthesis, IMP => ADP,ATP (module M00049, complete in this genome)
1. IMP => N6-(1,2-Dicarboxyethyl)-AMP. GTP + IMP + L-Aspartate <=> GDP + Orthophosphate + N6-(1,2-Dicarboxyethyl)-AMP (R01135, EC 6.3.4.4). Catalysed by adenylosuccinate synthase: Palpr_2969.
2. N6-(1,2-Dicarboxyethyl)-AMP => AMP. N6-(1,2-Dicarboxyethyl)-AMP <=> Fumarate + AMP (R01083, EC 4.3.2.2). Catalysed by adenylosuccinate lyase: Palpr_2192.
3. AMP <=> ADP. ATP + AMP <=> 2 ADP (R00127, EC 2.7.4.3). Catalysed by adenylate kinase: Palpr_2344.
4. ADP <=> ATP. ATP + NDP <=> ADP + Nucleoside triphosphate (R00331, EC 2.7.4.6). Catalysed by nucleoside-diphosphate kinase: Palpr_2390.

Deoxyribonucleotide biosynthesis, ADP/GDP/CDP/UDP => dATP/dGTP/dCTP/dUTP (module M00053, partly present)
1. ADP => dADP. dADP + Thioredoxin disulfide + H2O <=> Thioredoxin + ADP (R02017, EC 1.17.4.1). Catalysed by ribonucleoside-diphosphate reductase alpha chain: Palpr_0610.
2. dADP <=> dATP. ATP + dADP <=> ADP + dATP (R01137, EC 2.7.4.6). Catalysed by nucleoside-diphosphate kinase: Palpr_2390.
3. New starting compound: GDP => dGDP. dGDP + Thioredoxin disulfide + H2O <=> GDP + Thioredoxin (R02019, EC 1.17.4.1). Catalysed by ribonucleoside-diphosphate reductase alpha chain: Palpr_0610.
4. dGDP <=> dGTP. ATP + dGDP <=> ADP + dGTP (R01857, EC 2.7.4.6). Catalysed by nucleoside-diphosphate kinase: Palpr_2390.
5. New starting compound: CDP => dCDP. dCDP + Thioredoxin disulfide + H2O <=> Thioredoxin + CDP (R02024, EC 1.17.4.1). Catalysed by ribonucleoside-diphosphate reductase alpha chain: Palpr_0610.
6. dCDP <=> dCTP. ATP + dCDP <=> ADP + dCTP (R02326, EC 2.7.4.6). Catalysed by nucleoside-diphosphate kinase: Palpr_2390.
7. New starting compound: UDP <=> dUDP. dUDP + Thioredoxin disulfide + H2O <=> Thioredoxin + UDP (R02018, EC 1.17.4.1). Catalysed by ribonucleoside-diphosphate reductase alpha chain: Palpr_0610.
8. dUDP <=> dUTP. ATP + dUDP <=> ADP + dUTP (R02331, EC 2.7.4.6). Catalysed by nucleoside-diphosphate kinase: Palpr_2390.

Pyrimidine deoxyribonucleotide biosynthesis, UDP => dTTP (module M00938, partly present)
1. UDP <=> dUDP. Reaction R02018 (Palpr_0610), as in step 7 of module M00053.
2. dUDP <=> dUTP. Reaction R02331 (Palpr_2390), as in step 8 of module M00053.
3. dUTP => dUMP. dUTP + H2O <=> dUMP + Diphosphate (R02100, EC 3.6.1.23). Catalysed by dUTP diphosphatase: Palpr_2021.
4. dUMP => dTMP. dUMP + 5,10-Methylenetetrahydrofolate <=> Dihydrofolate + dTMP (R02101, EC 2.1.1.45). Catalysed by thymidylate synthase: Palpr_0860.
5. dTMP => dTDP. Reaction R02094. No gene is listed for this step.
6. dTDP <=> dTTP. ATP + dTDP <=> ADP + dTTP (R02093, EC 2.7.4.6). Catalysed by nucleoside-diphosphate kinase: Palpr_2390.

Adenine ribonucleotide degradation, AMP => Urate (module M00958, partly present)
1. AMP => IMP. Reaction R00181. No gene is listed for this step.
2. IMP => Inosine. IMP + H2O <=> Inosine + Orthophosphate (R01126, EC 3.1.3.5). Catalysed by 5'-nucleotidase: Palpr_1840; 5'/3'-nucleotidase: 5'-nucleotidase (Palpr_3027).
3. From the substrate of step 1: AMP => Adenosine. AMP + H2O <=> Adenosine + Orthophosphate (R00183, EC 3.1.3.5). Catalysed by 5'-nucleotidase: Palpr_1840; 5'/3'-nucleotidase: 5'-nucleotidase.
4. Adenosine => Inosine. Adenosine + H2O <=> Inosine + Ammonia (R01560, EC 3.5.4.4). Catalysed by purine-nucleoside/S-methyl-5'-thioadenosine phosphorylase / adenosine deaminase: Palpr_2346.
5. Inosine <=> Hypoxanthine. Inosine + Orthophosphate <=> Hypoxanthine + alpha-D-Ribose 1-phosphate (R01863, EC 2.4.2.1). Catalysed by purine-nucleoside phosphorylase: Palpr_2188; purine-nucleoside/S-methyl-5'-thioadenosine phosphorylase / adenosine deaminase: Palpr_2346; purine/pyrimidine-nucleoside phosphorylase: Palpr_2108.
6. Hypoxanthine => Xanthine. Reaction R01768 or R01769. No gene is listed for this step.
7. Xanthine => Urate. Reaction R02103 or R02107. No gene is listed for this step.

Guanine ribonucleotide degradation, GMP => Urate (module M00959, partly present)
1. GMP => Guanosine. GMP + H2O <=> Guanosine + Orthophosphate (R01227, EC 3.1.3.5). Catalysed by 5'-nucleotidase: Palpr_1840; 5'/3'-nucleotidase: 5'-nucleotidase.
2. Guanosine <=> Guanine. Guanosine + Orthophosphate <=> Guanine + alpha-D-Ribose 1-phosphate (R02147, EC 2.4.2.1). Catalysed by purine-nucleoside phosphorylase: Palpr_2188; purine-nucleoside/S-methyl-5'-thioadenosine phosphorylase / adenosine deaminase: Palpr_2346; purine/pyrimidine-nucleoside phosphorylase: Palpr_2108.
3. Guanine => Xanthine. Guanine + H2O <=> Xanthine + Ammonia (R01676, EC 3.5.4.3). Catalysed by guanine deaminase: Palpr_0815.
4. Xanthine => Urate. Reaction R02103 or R02107. No gene is listed for this step.

Further reactions
* AMP => Adenine. AMP + H2O <=> Adenine + D-Ribose 5-phosphate (R00182, EC 3.2.2.4). Catalysed by AMP nucleosidase: Palpr_0730.
* Adenine <=> AMP. AMP + Diphosphate <=> Adenine + 5-Phospho-alpha-D-ribose 1-diphosphate (R00190, EC 2.4.2.7). Catalysed by adenine phosphoribosyltransferase: Palpr_1696.
* Adenine => Hypoxanthine. Adenine + H2O <=> Hypoxanthine + Ammonia (R01244, EC 3.5.4.2). Catalysed by adenine deaminase: Palpr_1380.
* Hypoxanthine => IMP. IMP + Diphosphate <=> Hypoxanthine + 5-Phospho-alpha-D-ribose 1-diphosphate (R01132, EC 2.4.2.8). Catalysed by hypoxanthine phosphoribosyltransferase: Palpr_2343.
* dGTP => Deoxyguanosine. dGTP + H2O <=> Deoxyguanosine + Triphosphate (R01856, EC 3.1.5.1). Catalysed by dGTPase: Palpr_1982.
* dGMP => Deoxyguanosine. dGMP + H2O <=> Deoxyguanosine + Orthophosphate (R01968, EC 3.1.3.5). Catalysed by 5'-nucleotidase: Palpr_1840; 5'/3'-nucleotidase: 5'-nucleotidase.
* Deoxyguanosine <=> Guanine. Deoxyguanosine + Orthophosphate <=> Guanine + 2-Deoxy-D-ribose 1-phosphate (R01969, EC 2.4.2.1). Catalysed by purine-nucleoside phosphorylase: Palpr_2188.
* Guanine => GMP. GMP + Diphosphate <=> Guanine + 5-Phospho-alpha-D-ribose 1-diphosphate (R01229, EC 2.4.2.8). Catalysed by hypoxanthine phosphoribosyltransferase: Palpr_2343.
* dGMP <=> dGDP. ATP + dGMP <=> ADP + dGDP (R02090, EC 2.7.4.8). Catalysed by guanylate kinase: Palpr_0683.
* Uracil => UMP. UMP + Diphosphate <=> Uracil + 5-Phospho-alpha-D-ribose 1-diphosphate (R00966, EC 2.4.2.9). Catalysed by uracil phosphoribosyltransferase: Palpr_2051.
* UMP => Uridine. UMP + H2O <=> Uridine + Orthophosphate (R00963, EC 3.1.3.5). Catalysed by 5'-nucleotidase: Palpr_1840; 5'/3'-nucleotidase: 5'-nucleotidase.
* Uridine => UMP. ATP + Uridine <=> ADP + UMP (R00964, EC 2.7.1.48). Catalysed by uridine kinase: Palpr_1198, Palpr_2179.
* Uridine => UMP. GTP + Uridine <=> GDP + UMP (R00968, EC 2.7.1.48). Catalysed by uridine kinase: Palpr_1198, Palpr_2179.
* Uridine <=> Uracil. Uridine + Orthophosphate <=> Uracil + alpha-D-Ribose 1-phosphate (R01876, EC 2.4.2.2, 2.4.2.3). Catalysed by uridine phosphorylase: Palpr_0424; purine/pyrimidine-nucleoside phosphorylase: Palpr_2108.
* CMP => Cytidine. CMP + H2O <=> Cytidine + Orthophosphate (R00511, EC 3.1.3.5). Catalysed by 5'-nucleotidase: Palpr_1840; 5'/3'-nucleotidase: 5'-nucleotidase.
* Cytidine => CMP. ATP + Cytidine <=> ADP + CMP (R00513, EC 2.7.1.48). Catalysed by uridine kinase: Palpr_1198, Palpr_2179.
* CMP <=> CDP. ATP + CMP <=> ADP + CDP (R00512, EC 2.7.4.25). Catalysed by CMP/dCMP kinase: Palpr_2796.
* Cytidine => CMP. GTP + Cytidine <=> GDP + CMP (R00517, EC 2.7.1.48). Catalysed by uridine kinase: Palpr_1198, Palpr_2179.
* Cytidine => Uridine. Cytidine + H2O <=> Uridine + Ammonia (R01878, EC 3.5.4.5). Catalysed by cytidine deaminase: Palpr_0986.
* Cytidine <=> Cytosine. Cytidine + Orthophosphate <=> Cytosine + alpha-D-Ribose 1-phosphate (R02296, EC 2.4.2.2). Catalysed by purine/pyrimidine-nucleoside phosphorylase: Palpr_2108.
* dCMP => dUMP. dCMP + H2O <=> dUMP + Ammonia (R01663, EC 3.5.4.12). Catalysed by dCMP deaminase: Palpr_3008.
* dUMP => Deoxyuridine. dUMP + H2O <=> Deoxyuridine + Orthophosphate (R02102, EC 3.1.3.5). Catalysed by 5'-nucleotidase: Palpr_1840; 5'/3'-nucleotidase: 5'-nucleotidase.
* Deoxyuridine => dUMP. ATP + Deoxyuridine <=> ADP + dUMP (R02099, EC 2.7.1.21). Catalysed by thymidine kinase: Palpr_2354.
* dCMP => Deoxycytidine. dCMP + H2O <=> Deoxycytidine + Orthophosphate (R01664, EC 3.1.3.5). Catalysed by 5'-nucleotidase: Palpr_1840; 5'/3'-nucleotidase: 5'-nucleotidase.
* dCMP <=> dCDP. ATP + dCMP <=> ADP + dCDP (R01665, EC 2.7.4.25). Catalysed by CMP/dCMP kinase: Palpr_2796.
* Deoxycytidine => Deoxyuridine. Deoxycytidine + H2O <=> Deoxyuridine + Ammonia (R02485, EC 3.5.4.5). Catalysed by cytidine deaminase: Palpr_0986.
* dTMP => Thymidine. dTMP + H2O <=> Thymidine + Orthophosphate (R01569, EC 3.1.3.5). Catalysed by 5'-nucleotidase: Palpr_1840; 5'/3'-nucleotidase: 5'-nucleotidase.
* Thymidine => dTMP. ATP + Thymidine <=> ADP + dTMP (R01567, EC 2.7.1.21). Catalysed by thymidine kinase: Palpr_2354.
* Thymidine <=> Thymine. Thymidine + Orthophosphate <=> Thymine + 2-Deoxy-D-ribose 1-phosphate (R01570, EC 2.4.2.2). Catalysed by purine/pyrimidine-nucleoside phosphorylase: Palpr_2108.
* dTTP => dTMP. dTTP + H2O <=> dTMP + Diphosphate (R11323, EC 3.6.1.-). Catalysed by nucleoside triphosphate pyrophosphatase: Palpr_0544.
* Adenosine <=> Adenine. Adenosine + Orthophosphate <=> Adenine + alpha-D-Ribose 1-phosphate (R01561, EC 2.4.2.1). Catalysed by purine-nucleoside phosphorylase: Palpr_2188; purine-nucleoside/S-methyl-5'-thioadenosine phosphorylase / adenosine deaminase: Palpr_2346; purine/pyrimidine-nucleoside phosphorylase: Palpr_2108.
* Xanthine => Xanthosine 5'-phosphate. Xanthosine 5'-phosphate + Diphosphate <=> Xanthine + 5-Phospho-alpha-D-ribose 1-diphosphate (R02142, EC 2.4.2.8). Catalysed by hypoxanthine phosphoribosyltransferase: Palpr_2343.
* Xanthosine 5'-phosphate => Xanthosine. Xanthosine 5'-phosphate + H2O <=> Xanthosine + Orthophosphate (R02719, EC 3.1.3.5). Catalysed by 5'-nucleotidase: Palpr_1840; 5'/3'-nucleotidase: 5'-nucleotidase.
* Xanthosine <=> Xanthine. Xanthosine + Orthophosphate <=> Xanthine + alpha-D-Ribose 1-phosphate (R02297, EC 2.4.2.1). Catalysed by purine-nucleoside phosphorylase: Palpr_2188; purine/pyrimidine-nucleoside phosphorylase: Palpr_2108.
* UTP => UMP. UTP + H2O <=> UMP + Diphosphate (R00662, EC 3.6.1.-). Catalysed by nucleoside triphosphate pyrophosphatase: Palpr_0544.
* CTP => CMP. CTP + H2O <=> CMP + Diphosphate (R00515, EC 3.6.1.-). Catalysed by nucleoside triphosphate pyrophosphatase: Palpr_0544.
* XTP => Xanthosine 5'-phosphate. XTP + H2O <=> Xanthosine 5'-phosphate + Diphosphate (R02720, EC 3.6.1.66). Catalysed by XTP/dITP diphosphohydrolase: Palpr_2364.
* dIDP <=> dITP. ATP + dIDP <=> ADP + dITP (R03530, EC 2.7.4.6). Catalysed by nucleoside-diphosphate kinase: Palpr_2390.
* dITP => 2'-Deoxyinosine 5'-phosphate. dITP + H2O <=> 2'-Deoxyinosine 5'-phosphate + Diphosphate (R03531, EC 3.6.1.66). Catalysed by XTP/dITP diphosphohydrolase: Palpr_2364.
* 2'-Deoxyinosine 5'-phosphate => Deoxyinosine. 2'-Deoxyinosine 5'-phosphate + H2O <=> Deoxyinosine + Orthophosphate (R12958, EC 3.1.3.5). Catalysed by 5'-nucleotidase: Palpr_1840; 5'/3'-nucleotidase: 5'-nucleotidase.
* Deoxyinosine <=> Hypoxanthine. Deoxyinosine + Orthophosphate <=> Hypoxanthine + 2-Deoxy-D-ribose 1-phosphate (R02748, EC 2.4.2.1). Catalysed by purine-nucleoside phosphorylase: Palpr_2188.
* IDP <=> ITP. ATP + IDP <=> ADP + ITP (R00722, EC 2.7.4.6). Catalysed by nucleoside-diphosphate kinase: Palpr_2390.
* dAMP <=> dADP. ATP + dAMP <=> ADP + dADP (R01547, EC 2.7.4.3). Catalysed by adenylate kinase: Palpr_2344.
* dAMP => Deoxyadenosine. dAMP + H2O <=> Deoxyadenosine + Orthophosphate (R02088, EC 3.1.3.5). Catalysed by 5'-nucleotidase: Palpr_1840; 5'/3'-nucleotidase: 5'-nucleotidase.
* Deoxyadenosine <=> Adenine. Deoxyadenosine + Orthophosphate <=> Adenine + 2-Deoxy-D-ribose 1-phosphate (R02557, EC 2.4.2.1). Catalysed by purine-nucleoside phosphorylase: Palpr_2188.

Modules complete in this genome
* Adenine ribonucleotide biosynthesis, IMP => ADP,ATP (M00049)
* Guanine ribonucleotide biosynthesis, IMP => GDP,GTP (M00050)
* Pyrimidine ribonucleotide biosynthesis, UMP => UDP/UTP,CDP/CTP (M00052)
